A KEGG organism pathway
Organism: Yersinia pseudotuberculosis 1 (Prokaryotes > Bacteria > Enterobacteria > Yersinia)
Genes are placed on KEGG's reference pathway by orthology. The organism may not use every step.

Reaction sequence 1:
Step 1: beta-D-Glucose 6-phosphate => D-Glucono-1,5-lactone 6-phosphate. beta-D-Glucose 6-phosphate + NADP+ <=> D-Glucono-1,5-lactone 6-phosphate + NADPH + H+ (R02736, EC 1.1.1.363, 1.1.1.49). Catalysed by glucose-6-phosphate 1-dehydrogenase: zwf (BZ23_1610). Alternatively: beta-D-Glucose 6-phosphate + NAD+ <=> D-Glucono-1,5-lactone 6-phosphate + NADH + H+ (R10907, EC 1.1.1.363). Catalysed by glucose-6-phosphate 1-dehydrogenase: zwf.
Step 2: D-Glucono-1,5-lactone 6-phosphate => 6-Phospho-D-gluconate. D-Glucono-1,5-lactone 6-phosphate + H2O <=> 6-Phospho-D-gluconate (R02035, EC 3.1.1.31). Catalysed by 6-phosphogluconolactonase: BZ23_773.
Step 3: 6-Phospho-D-gluconate => D-Ribulose 5-phosphate. 6-Phospho-D-gluconate + NADP+ <=> D-Ribulose 5-phosphate + CO2 + NADPH + H+ (R01528, EC 1.1.1.44). Catalysed by 6-phosphogluconate dehydrogenase: gnd (BZ23_1170). Alternatively: 6-Phospho-D-gluconate + NAD+ <=> D-Ribulose 5-phosphate + CO2 + NADH + H+ (R10221, EC 1.1.1.343). Catalysed by 6-phosphogluconate dehydrogenase: gnd.
Step 4: D-Ribulose 5-phosphate <=> D-Xylulose 5-phosphate (R01529, EC 5.1.3.1). Catalysed by ribulose-phosphate 3-epimerase: rpe (BZ23_3366).
Step 5: From the product of step 3: D-Ribulose 5-phosphate <=> D-Ribose 5-phosphate. D-Ribose 5-phosphate <=> D-Ribulose 5-phosphate (R01056, EC 5.3.1.6). Catalysed by ribose 5-phosphate isomerase A: rpiA (BZ23_2754), rpiA (BZ23_930); ribose 5-phosphate isomerase B: rpiB (BZ23_254).
Step 6: D-Ribose 5-phosphate + D-Xylulose 5-phosphate <=> Sedoheptulose 7-phosphate + D-Glyceraldehyde 3-phosphate. Sedoheptulose 7-phosphate + D-Glyceraldehyde 3-phosphate <=> D-Ribose 5-phosphate + D-Xylulose 5-phosphate (R01641, EC 2.2.1.1). Catalysed by transketolase: tkt (BZ23_2762), BZ23_291, BZ23_292.
Step 7: Sedoheptulose 7-phosphate + D-Glyceraldehyde 3-phosphate <=> D-Erythrose 4-phosphate + D-Fructose 6-phosphate (R08575, EC 2.2.1.2). Catalysed by transaldolase: tal (BZ23_84).
Step 8: D-Erythrose 4-phosphate + D-Xylulose 5-phosphate <=> D-Fructose 6-phosphate + D-Glyceraldehyde 3-phosphate. D-Fructose 6-phosphate + D-Glyceraldehyde 3-phosphate <=> D-Erythrose 4-phosphate + D-Xylulose 5-phosphate (R01067, EC 2.2.1.1). Catalysed by transketolase: tkt, BZ23_291, BZ23_292.
Step 9: D-Fructose 6-phosphate <=> alpha-D-Glucose 6-phosphate. alpha-D-Glucose 6-phosphate <=> D-Fructose 6-phosphate (R13199, EC 5.3.1.9). Catalysed by glucose-6-phosphate isomerase: pgi (BZ23_3258).
Step 10: alpha-D-Glucose 6-phosphate <=> beta-D-Glucose 6-phosphate (R02739, EC 5.3.1.9). Catalysed by glucose-6-phosphate isomerase: pgi.

Reaction sequence 2:
Step 1: alpha-D-Glucose => alpha-D-Glucose 6-phosphate. ATP + alpha-D-Glucose <=> ADP + alpha-D-Glucose 6-phosphate (R01786, EC 2.7.1.2). Catalysed by glucokinase: glk (BZ23_2282).
Step 2: alpha-D-Glucose 6-phosphate <=> D-Fructose 6-phosphate. Reaction R13199 (pgi), as in step 9 of reaction sequence 1.
Step 3: D-Fructose 6-phosphate => D-Fructose 1,6-bisphosphate. ATP + D-Fructose 6-phosphate <=> ADP + D-Fructose 1,6-bisphosphate (R00756, EC 2.7.1.11). Catalysed by 6-phosphofructokinase 1: pfkA (BZ23_3689).
Step 4: D-Fructose 1,6-bisphosphate <=> Glycerone phosphate + D-Glyceraldehyde 3-phosphate (R01068, EC 4.1.2.13). Catalysed by fructose-bisphosphate aldolase, class II: fbaA (BZ23_2759), BZ23_3429.
Step 5: Glycerone phosphate <=> D-Glyceraldehyde 3-phosphate. D-Glyceraldehyde 3-phosphate <=> Glycerone phosphate (R01015, EC 5.3.1.1). Catalysed by triosephosphate isomerase (TIM): tpiA (BZ23_3697).
Step 6: D-Glyceraldehyde 3-phosphate <=> 3-Phospho-D-glyceroyl phosphate. D-Glyceraldehyde 3-phosphate + Orthophosphate + NAD+ <=> 3-Phospho-D-glyceroyl phosphate + NADH + H+ (R01061, EC 1.2.1.12). Catalysed by glyceraldehyde 3-phosphate dehydrogenase (phosphorylating): gap (BZ23_1646).
Step 7: 3-Phospho-D-glyceroyl phosphate <=> 3-Phospho-D-glycerate. ATP + 3-Phospho-D-glycerate <=> ADP + 3-Phospho-D-glyceroyl phosphate (R01512, EC 2.7.2.3). Catalysed by phosphoglycerate kinase: BZ23_2760.
Step 8: 3-Phospho-D-glycerate <=> 2-Phospho-D-glycerate. 2-Phospho-D-glycerate <=> 3-Phospho-D-glycerate (R01518, EC 5.4.2.11, 5.4.2.12). Catalysed by 2,3-bisphosphoglycerate-dependent phosphoglycerate mutase: gpmA (BZ23_758); 2,3-bisphosphoglycerate-independent phosphoglycerate mutase: gpmI (BZ23_3676); 2,3-bisphosphoglycerate-dependent phosphoglycerate mutase: BZ23_74.
Step 9: 2-Phospho-D-glycerate <=> Phosphoenolpyruvate. 2-Phospho-D-glycerate <=> Phosphoenolpyruvate + H2O (R00658, EC 4.2.1.11). Catalysed by enolase 1/2/3: eno (BZ23_231).
Step 10: Phosphoenolpyruvate => Pyruvate. ATP + Pyruvate <=> ADP + Phosphoenolpyruvate (R00200, EC 2.7.1.40). Catalysed by pyruvate kinase: pyk (BZ23_1608), pyk (BZ23_1880).

Reaction sequence 3:
Step 1: Acetyl-CoA + Oxaloacetate <=> Citrate. Citrate + CoA <=> Acetyl-CoA + H2O + Oxaloacetate (R00351, EC 2.3.3.1). Catalysed by citrate synthase: gltA (BZ23_728).
Step 2: Citrate => Isocitrate. Citrate <=> cis-Aconitate + H2O (R01325, EC 4.2.1.3). Catalysed by aconitate hydratase: acnA (BZ23_1708); aconitate hydratase 2 / 2-methylisocitrate dehydratase: acnB (BZ23_193). Then: Isocitrate <=> cis-Aconitate + H2O (R01900, EC 4.2.1.3). Catalysed by aconitate hydratase: acnA; aconitate hydratase 2 / 2-methylisocitrate dehydratase: acnB. Alternatively: Citrate <=> Isocitrate (R01324, EC 4.2.1.3). Catalysed by aconitate hydratase: acnA; aconitate hydratase 2 / 2-methylisocitrate dehydratase: acnB.
Step 3: Isocitrate => 2-Oxoglutarate. Isocitrate + NADP+ <=> Oxalosuccinate + NADPH + H+ (R01899, EC 1.1.1.42). Catalysed by isocitrate dehydrogenase: icd (BZ23_2005). Then: Oxalosuccinate <=> 2-Oxoglutarate + CO2 (R00268, EC 1.1.1.42). Catalysed by isocitrate dehydrogenase: icd. Alternatively: Isocitrate + NADP+ <=> 2-Oxoglutarate + CO2 + NADPH + H+ (R00267, EC 1.1.1.42). Catalysed by isocitrate dehydrogenase: icd.
Step 4: 2-Oxoglutarate + Enzyme N6-(lipoyl)lysine => [Dihydrolipoyllysine-residue succinyltransferase] S-succinyldihydrolipoyllysine. 2-Oxoglutarate + Thiamin diphosphate <=> 3-Carboxy-1-hydroxypropyl-ThPP + CO2 (R00621, EC 1.2.4.2). Catalysed by 2-oxoglutarate dehydrogenase E1 component: sucA (BZ23_733). Then: 3-Carboxy-1-hydroxypropyl-ThPP + Enzyme N6-(lipoyl)lysine <=> [Dihydrolipoyllysine-residue succinyltransferase] S-succinyldihydrolipoyllysine + Thiamin diphosphate (R03316, EC 1.2.4.2). Catalysed by 2-oxoglutarate dehydrogenase E1 component: sucA. Alternatively: 2-Oxoglutarate + Enzyme N6-(lipoyl)lysine <=> [Dihydrolipoyllysine-residue succinyltransferase] S-succinyldihydrolipoyllysine + CO2 (R01700, EC 1.2.4.2). Catalysed by 2-oxoglutarate dehydrogenase E1 component: sucA.
Step 5: [Dihydrolipoyllysine-residue succinyltransferase] S-succinyldihydrolipoyllysine => Succinyl-CoA + Enzyme N6-(dihydrolipoyl)lysine. Succinyl-CoA + Enzyme N6-(dihydrolipoyl)lysine <=> CoA + [Dihydrolipoyllysine-residue succinyltransferase] S-succinyldihydrolipoyllysine (R02570, EC 2.3.1.61). Catalysed by 2-oxoglutarate dehydrogenase E2 component (dihydrolipoamide succinyltransferase): sucB (BZ23_734).
Step 6: Enzyme N6-(dihydrolipoyl)lysine => Enzyme N6-(lipoyl)lysine. Enzyme N6-(dihydrolipoyl)lysine + NAD+ <=> Enzyme N6-(lipoyl)lysine + NADH + H+ (R07618, EC 1.8.1.4). Catalysed by dihydrolipoyl dehydrogenase: lpdA (BZ23_192), BZ23_3736.
Step 7: Succinyl-CoA <=> Succinate. ATP + Succinate + CoA <=> ADP + Orthophosphate + Succinyl-CoA (R00405, EC 6.2.1.5). Catalysed by succinyl-CoA synthetase alpha subunit: sucD (BZ23_736); succinyl-CoA synthetase beta subunit: sucC (BZ23_735).
Step 8: Succinate <=> Fumarate. Quinone + Succinate <=> Hydroquinone + Fumarate (R02164, EC 1.3.5.1). Catalysed by succinate dehydrogenase flavoprotein subunit: sdhA (BZ23_731); succinate dehydrogenase iron-sulfur subunit: sdhB (BZ23_732); succinate dehydrogenase cytochrome b subunit: sdhC (BZ23_729); succinate dehydrogenase membrane anchor subunit: sdhD (BZ23_730); succinate dehydrogenase flavoprotein subunit: frdA (BZ23_4053); succinate dehydrogenase iron-sulfur subunit: frdB (BZ23_4052); succinate dehydrogenase subunit C: frdC (BZ23_4051); succinate dehydrogenase subunit D: frdD (BZ23_4050).
Step 9: Fumarate <=> (S)-Malate. (S)-Malate <=> Fumarate + H2O (R01082, EC 4.2.1.2). Catalysed by fumarate hydratase, class I: fumA (BZ23_271); fumarate hydratase, class II: fumC (BZ23_1753).
Step 10: (S)-Malate <=> Oxaloacetate. (S)-Malate + NAD+ <=> Oxaloacetate + NADH + H+ (R00342, EC 1.1.1.37). Catalysed by malate dehydrogenase: mdh (BZ23_4104).

Reaction sequence 4:
Step 1: Acetyl-CoA + Oxaloacetate <=> Citrate. Reaction R00351 (gltA), as in step 1 of reaction sequence 3.
Step 2: Citrate => cis-Aconitate. Reaction R01325 (acnA, acnB), as in step 2 of reaction sequence 3.
Step 3: cis-Aconitate => Isocitrate. Reaction R01900 (acnA, acnB), as in step 2 of reaction sequence 3.
Step 4: Isocitrate => Glyoxylate. Isocitrate <=> Succinate + Glyoxylate (R00479, EC 4.1.3.1). Catalysed by isocitrate/methylisocitrate lyase: aceA (BZ23_3265).
Step 5: Acetyl-CoA + Glyoxylate <=> (S)-Malate. (S)-Malate + CoA <=> Acetyl-CoA + H2O + Glyoxylate (R00472, EC 2.3.3.9). Catalysed by malate synthase: aceB (BZ23_3266).
Step 6: (S)-Malate <=> Oxaloacetate. Reaction R00342 (mdh), as in step 10 of reaction sequence 3.

Reaction sequence 5:
Step 1: beta-D-Glucose 6-phosphate => D-Glucono-1,5-lactone 6-phosphate. Reaction R02736 (zwf), as in step 1 of reaction sequence 1.
Step 2: D-Glucono-1,5-lactone 6-phosphate => 6-Phospho-D-gluconate. Reaction R02035 (BZ23_773), as in step 2 of reaction sequence 1.
Step 3: 6-Phospho-D-gluconate => 2-Dehydro-3-deoxy-6-phospho-D-gluconate. 6-Phospho-D-gluconate <=> 2-Dehydro-3-deoxy-6-phospho-D-gluconate + H2O (R02036, EC 4.2.1.12). Catalysed by phosphogluconate dehydratase: edd (BZ23_2145).
Step 4: 2-Dehydro-3-deoxy-6-phospho-D-gluconate <=> D-Glyceraldehyde 3-phosphate + Pyruvate (R05605, EC 4.1.2.14). Catalysed by 2-dehydro-3-deoxyphosphogluconate aldolase / (4S)-4-hydroxy-2-oxoglutarate aldolase: eda (BZ23_1612).

Reaction sequence 6:
Step 1: Glycine + Lipoylprotein <=> [Protein]-S8-aminomethyldihydrolipoyllysine + CO2 (R03425, EC 1.4.4.2). Catalysed by glycine cleavage system P protein (glycine dehydrogenase): gcvP (BZ23_2744).
Step 2: [Protein]-S8-aminomethyldihydrolipoyllysine + Tetrahydrofolate <=> Dihydrolipoylprotein + 5,10-Methylenetetrahydrofolate + Ammonia (R04125, EC 2.1.2.10). Catalysed by glycine cleavage system T protein (aminomethyltransferase): gcvT (BZ23_2746).
Step 3: Dihydrolipoylprotein => Lipoylprotein. Dihydrolipoylprotein + NAD+ <=> Lipoylprotein + NADH + H+ (R03815, EC 1.8.1.4). Catalysed by dihydrolipoyl dehydrogenase: lpdA, BZ23_3736.
Step 4: From the substrate of step 2: Glycine + Tetrahydrofolate => Ammonia + 5,10-Methylenetetrahydrofolate. Glycine + Tetrahydrofolate + NAD+ <=> 5,10-Methylenetetrahydrofolate + Ammonia + CO2 + NADH + H+ (R01221, EC 1.4.1.27). Catalysed by glycine cleavage system P protein (glycine dehydrogenase): gcvP; dihydrolipoyl dehydrogenase: lpdA, BZ23_3736; glycine cleavage system T protein (aminomethyltransferase): gcvT; glycine cleavage system H protein: gcvH (BZ23_2745).

Reaction sequence 7:
Step 1: 3-Phospho-D-glycerate => 3-Phosphonooxypyruvate. 3-Phospho-D-glycerate + NAD+ <=> 3-Phosphonooxypyruvate + NADH + H+ (R01513, EC 1.1.1.95). Catalysed by D-3-phosphoglycerate dehydrogenase / 2-oxoglutarate reductase: serA (BZ23_2753), BZ23_926.
Step 2: 3-Phosphonooxypyruvate => O-Phospho-L-serine. O-Phospho-L-serine + 2-Oxoglutarate <=> 3-Phosphonooxypyruvate + L-Glutamate (R04173, EC 2.6.1.52). Catalysed by phosphoserine aminotransferase: serC (BZ23_1025).
Step 3: O-Phospho-L-serine => L-Serine. O-Phospho-L-serine + H2O <=> L-Serine + Orthophosphate (R00582, EC 3.1.3.3). Catalysed by phosphoserine phosphatase: serB (BZ23_61).

Reaction sequence 8:
Step 1: Pyruvate + Thiamin diphosphate => 2-(alpha-Hydroxyethyl)thiamine diphosphate. Pyruvate + Thiamin diphosphate <=> 2-(alpha-Hydroxyethyl)thiamine diphosphate + CO2 (R00014, EC 1.2.4.1). Catalysed by pyruvate dehydrogenase E1 component: aceE (BZ23_190).
Step 2: 2-(alpha-Hydroxyethyl)thiamine diphosphate + Enzyme N6-(lipoyl)lysine <=> [Dihydrolipoyllysine-residue acetyltransferase] S-acetyldihydrolipoyllysine + Thiamin diphosphate (R03270, EC 1.2.4.1). Catalysed by pyruvate dehydrogenase E1 component: aceE.
Step 3: [Dihydrolipoyllysine-residue acetyltransferase] S-acetyldihydrolipoyllysine => Acetyl-CoA + Enzyme N6-(dihydrolipoyl)lysine. Acetyl-CoA + Enzyme N6-(dihydrolipoyl)lysine <=> CoA + [Dihydrolipoyllysine-residue acetyltransferase] S-acetyldihydrolipoyllysine (R02569, EC 2.3.1.12). Catalysed by pyruvate dehydrogenase E2 component (dihydrolipoyllysine-residue acetyltransferase): aceF (BZ23_191).
- Alternative to steps 1-3: Pyruvate => Acetyl-CoA. Pyruvate + CoA + NAD+ <=> Acetyl-CoA + CO2 + NADH + H+ (R00209, EC 1.2.1.104). Catalysed by pyruvate dehydrogenase E1 component: aceE; dihydrolipoyl dehydrogenase: lpdA, BZ23_3736; pyruvate dehydrogenase E2 component (dihydrolipoyllysine-residue acetyltransferase): aceF. Alternatively: 2 Reduced ferredoxin + Acetyl-CoA + CO2 + 2 H+ <=> 2 Oxidized ferredoxin + Pyruvate + CoA (R01196, EC 1.2.7.1). Catalysed by pyruvate-ferredoxin/flavodoxin oxidoreductase: nifJ (BZ23_1820). Alternatively: Pyruvate + CoA + Oxidized flavodoxin <=> Acetyl-CoA + CO2 + Reduced flavodoxin (R10866, EC 1.2.8.1). Catalysed by pyruvate-ferredoxin/flavodoxin oxidoreductase: nifJ.
Step 4: Enzyme N6-(dihydrolipoyl)lysine => Enzyme N6-(lipoyl)lysine. Reaction R07618 (lpdA, BZ23_3736), as in step 6 of reaction sequence 3.

Reaction sequence 9:
Step 1: L-Serine => O-Acetyl-L-serine. L-Serine + Acetyl-CoA <=> O-Acetyl-L-serine + CoA (R00586, EC 2.3.1.30). Catalysed by serine O-acetyltransferase: cysE (BZ23_3681).
Step 2: O-Acetyl-L-serine + Hydrogen sulfide => L-Cysteine. O-Acetyl-L-serine + Hydrogen sulfide <=> L-Cysteine + Acetate (R00897, EC 2.5.1.47). Catalysed by cysteine synthase: cysK (BZ23_2303), BZ23_489.

Reaction sequence 10:
Step 1: Acetyl-CoA <=> Acetyl phosphate. Acetyl-CoA + Orthophosphate <=> CoA + Acetyl phosphate (R00230, EC 2.3.1.8). Catalysed by phosphate acetyltransferase: pta (BZ23_2177).
Step 2: Acetyl phosphate <=> Acetate. ATP + Acetate <=> ADP + Acetyl phosphate (R00315, EC 2.7.2.1). Catalysed by acetate kinase: ackA (BZ23_2176).

Reaction sequence 11 (genes listed for only part of it):
Step 1: CO2 + D-Ribulose 1,5-bisphosphate => 3-Phospho-D-glycerate. Reaction R00024. No gene is listed for this step.
Step 2: 3-Phospho-D-glycerate <=> 3-Phospho-D-glyceroyl phosphate. Reaction R01512 (BZ23_2760), as in step 7 of reaction sequence 2.
Step 3: 3-Phospho-D-glyceroyl phosphate <=> D-Glyceraldehyde 3-phosphate. Reaction R01061 (gap), as in step 6 of reaction sequence 2.
Step 4: D-Glyceraldehyde 3-phosphate <=> Glycerone phosphate. Reaction R01015 (tpiA), as in step 5 of reaction sequence 2.
Step 5: D-Glyceraldehyde 3-phosphate + Glycerone phosphate <=> D-Fructose 1,6-bisphosphate. Reaction R01068 (fbaA, BZ23_3429), as in step 4 of reaction sequence 2.
Step 6: D-Fructose 1,6-bisphosphate => D-Fructose 6-phosphate. D-Fructose 1,6-bisphosphate + H2O <=> D-Fructose 6-phosphate + Orthophosphate (R00762, EC 3.1.3.11). Catalysed by fructose-1,6-bisphosphatase II: glpX (BZ23_3701); fructose-1,6-bisphosphatase I: BZ23_4100.
Step 7: D-Fructose 6-phosphate + D-Glyceraldehyde 3-phosphate <=> D-Erythrose 4-phosphate + D-Xylulose 5-phosphate. Reaction R01067 (tkt, BZ23_291, BZ23_292), as in step 8 of reaction sequence 1.
Step 8: D-Erythrose 4-phosphate + Glycerone phosphate => Sedoheptulose 1,7-bisphosphate. Sedoheptulose 1,7-bisphosphate <=> Glycerone phosphate + D-Erythrose 4-phosphate (R01829, EC 4.1.2.13). Catalysed by fructose-bisphosphate aldolase, class II: fbaA, BZ23_3429.
Step 9: From the product of step 7: D-Erythrose 4-phosphate + D-Fructose 6-phosphate <=> Sedoheptulose 7-phosphate + D-Glyceraldehyde 3-phosphate. Reaction R08575 (tal), as in step 7 of reaction sequence 1.
Step 10: From the product of step 8: Sedoheptulose 1,7-bisphosphate => Sedoheptulose 7-phosphate. Reaction R01845. No gene is listed for this step.
Step 11: Sedoheptulose 7-phosphate + D-Glyceraldehyde 3-phosphate <=> D-Ribose 5-phosphate + D-Xylulose 5-phosphate. Reaction R01641 (tkt, BZ23_291, BZ23_292), as in step 6 of reaction sequence 1.
Step 12: D-Ribose 5-phosphate <=> D-Ribulose 5-phosphate. Reaction R01056 (rpiA, rpiB), as in step 5 of reaction sequence 1.
Step 13: From the product of step 11: D-Xylulose 5-phosphate <=> D-Ribulose 5-phosphate. Reaction R01529 (rpe), as in step 4 of reaction sequence 1.
Step 14: D-Ribulose 5-phosphate => D-Ribulose 1,5-bisphosphate. ATP + D-Ribulose 5-phosphate <=> ADP + D-Ribulose 1,5-bisphosphate (R01523, EC 2.7.1.19). Catalysed by phosphoribulokinase: BZ23_3345.

Reaction sequence 12 (genes listed for only part of it):
Step 1: Acetyl-CoA <=> Pyruvate. Reaction R01196 (nifJ), as in the alternative to steps 1-3 of reaction sequence 8. Alternatively: Reaction R10866 (nifJ), as in the alternative to steps 1-3 of reaction sequence 8.
Step 2: Pyruvate => Phosphoenolpyruvate. ATP + Pyruvate + H2O <=> AMP + Phosphoenolpyruvate + Orthophosphate (R00199, EC 2.7.9.2). Catalysed by pyruvate, water dikinase: ppsA (BZ23_1892).
Step 3: Phosphoenolpyruvate => Oxaloacetate. Orthophosphate + Oxaloacetate <=> H2O + Phosphoenolpyruvate + CO2 (R00345, EC 4.1.1.31). Catalysed by phosphoenolpyruvate carboxylase: BZ23_3726.
Step 4: Oxaloacetate <=> (S)-Malate. Reaction R00342 (mdh), as in step 10 of reaction sequence 3.
Step 5: (S)-Malate <=> Fumarate. Reaction R01082 (fumA, fumC), as in step 9 of reaction sequence 3.
Step 6: Fumarate <=> Succinate. Reaction R02164 (sdhA, sdhB, sdhC, sdhD, frdA, frdB, frdC, frdD), as in step 8 of reaction sequence 3.
Step 7: Succinate <=> Succinyl-CoA. Reaction R00405 (sucD, sucC), as in step 7 of reaction sequence 3.
Step 8: Succinyl-CoA <=> 2-Oxoglutarate. Reaction R01197. No gene is listed for this step.
Step 9: 2-Oxoglutarate <=> Isocitrate. Reaction R00267 (icd), as in step 3 of reaction sequence 3.
Step 10: Isocitrate => cis-Aconitate. Reaction R01900 (acnA, acnB), as in step 2 of reaction sequence 3.
Step 11: cis-Aconitate => Citrate. Reaction R01325 (acnA, acnB), as in step 2 of reaction sequence 3.
Step 12: Citrate => (3S)-Citryl-CoA. Reaction R01322. No gene is listed for this step.
Step 13: (3S)-Citryl-CoA => Oxaloacetate + Acetyl-CoA. Reaction R00354. No gene is listed for this step.

Further reactions:
- Acetyl-CoA => Malonyl-CoA. ATP + Acetyl-CoA + HCO3- <=> ADP + Orthophosphate + Malonyl-CoA (R00742, EC 6.4.1.2). Catalysed by acetyl-CoA carboxylase, biotin carboxylase subunit: accC (BZ23_3171); acetyl-CoA carboxylase carboxyl transferase subunit alpha: accA (BZ23_2580); acetyl-CoA carboxylase carboxyl transferase subunit beta: accD (BZ23_2196); acetyl-CoA carboxylase biotin carboxyl carrier protein: accB (BZ23_3170).
- 3-Hydroxypropionyl-CoA => Propenoyl-CoA. 3-Hydroxypropionyl-CoA <=> Propenoyl-CoA + H2O (R03045, EC 4.2.1.17). Catalysed by 3-hydroxyacyl-CoA dehydrogenase / enoyl-CoA hydratase / 3-hydroxybutyryl-CoA epimerase: fadJ (BZ23_2216); 3-hydroxyacyl-CoA dehydrogenase / enoyl-CoA hydratase / 3-hydroxybutyryl-CoA epimerase / enoyl-CoA isomerase: fadB (BZ23_3896).
- Crotonoyl-CoA <=> (S)-3-Hydroxybutanoyl-CoA. (S)-3-Hydroxybutanoyl-CoA <=> Crotonoyl-CoA + H2O (R03026, EC 4.2.1.17). Catalysed by 3-hydroxyacyl-CoA dehydrogenase / enoyl-CoA hydratase / 3-hydroxybutyryl-CoA epimerase: fadJ; 3-hydroxyacyl-CoA dehydrogenase / enoyl-CoA hydratase / 3-hydroxybutyryl-CoA epimerase / enoyl-CoA isomerase: fadB.
- (S)-3-Hydroxybutanoyl-CoA <=> Acetoacetyl-CoA. (S)-3-Hydroxybutanoyl-CoA + NAD+ <=> Acetoacetyl-CoA + NADH + H+ (R01975, EC 1.1.1.35). Catalysed by 3-hydroxyacyl-CoA dehydrogenase / enoyl-CoA hydratase / 3-hydroxybutyryl-CoA epimerase: fadJ; 3-hydroxyacyl-CoA dehydrogenase / enoyl-CoA hydratase / 3-hydroxybutyryl-CoA epimerase / enoyl-CoA isomerase: fadB.
- Hydrogen peroxide => Oxygen. 2 Hydrogen peroxide <=> Oxygen + 2 H2O (R00009, EC 1.11.1.6). Catalysed by catalase: katA (BZ23_846).
- Glycine => L-Serine. 5,10-Methylenetetrahydrofolate + Glycine + H2O <=> Tetrahydrofolate + L-Serine (R00945, EC 2.1.2.1). Catalysed by glycine hydroxymethyltransferase: BZ23_2452.
- (S)-Malate <=> Pyruvate. (S)-Malate + NAD+ <=> Pyruvate + CO2 + NADH + H+ (R00214, EC 1.1.1.38). Catalysed by malate dehydrogenase (oxaloacetate-decarboxylating): BZ23_1143.
- Acetate => Acetyl-CoA. ATP + Acetate + CoA <=> AMP + Diphosphate + Acetyl-CoA (R00235, EC 6.2.1.1). Catalysed by acetyl-CoA synthetase: acs (BZ23_3950).
- CO2 => Formate. CO2 + Hydrogen <=> Formate (R12754, EC 1.17.98.5). Catalysed by formate dehydrogenase (hydrogenase) / hydrogen-dependent carbon dioxide reductase: BZ23_4038.
- 10-Formyltetrahydrofolate => 5,10-Methenyltetrahydrofolate. 5,10-Methenyltetrahydrofolate + H2O <=> 10-Formyltetrahydrofolate + H+ (R01655, EC 3.5.4.9). Catalysed by methylenetetrahydrofolate dehydrogenase (NADP+) / methenyltetrahydrofolate cyclohydrolase: folD (BZ23_560).
- 5,10-Methenyltetrahydrofolate => 5,10-Methylenetetrahydrofolate. 5,10-Methylenetetrahydrofolate + NADP+ <=> 5,10-Methenyltetrahydrofolate + NADPH (R01220, EC 1.5.1.5). Catalysed by methylenetetrahydrofolate dehydrogenase (NADP+) / methenyltetrahydrofolate cyclohydrolase: folD.
- 5,10-Methylenetetrahydrofolate => 5-Methyltetrahydrofolate. 5-Methyltetrahydrofolate + NAD+ <=> 5,10-Methylenetetrahydrofolate + NADH + H+ (R07168, EC 1.5.1.54). Catalysed by methylenetetrahydrofolate reductase (NADH): metF (BZ23_3722), BZ23_3987.
- 3-Oxopropanoate => Acetyl-CoA. 3-Oxopropanoate + CoA + NAD+ <=> Acetyl-CoA + CO2 + NADH + H+ (R00705, EC 1.2.1.18, 1.2.1.27). Catalysed by malonate-semialdehyde dehydrogenase (acetylating) / methylmalonate-semialdehyde dehydrogenase: mmsA (BZ23_599).
- 3-Oxopropanoate => Acetyl-CoA. 3-Oxopropanoate + CoA + NADP+ <=> Acetyl-CoA + CO2 + NADPH + H+ (R00706, EC 1.2.1.18). Catalysed by malonate-semialdehyde dehydrogenase (acetylating) / methylmalonate-semialdehyde dehydrogenase: mmsA.
- 2-Dehydro-3-deoxy-D-gluconate => 2-Dehydro-3-deoxy-6-phospho-D-gluconate. ATP + 2-Dehydro-3-deoxy-D-gluconate <=> ADP + 2-Dehydro-3-deoxy-6-phospho-D-gluconate (R01541, EC 2.7.1.45). Catalysed by 2-dehydro-3-deoxygluconokinase: BZ23_3458.
- Oxaloacetate => Phosphoenolpyruvate. ATP + Oxaloacetate <=> ADP + Phosphoenolpyruvate + CO2 (R00341, EC 4.1.1.49). Catalysed by phosphoenolpyruvate carboxykinase (ATP): pckA (BZ23_3383).
- (S)-Malate <=> Pyruvate + CO2. (S)-Malate + NADP+ <=> Pyruvate + CO2 + NADPH + H+ (R00216, EC 1.1.1.40). Catalysed by malate dehydrogenase (oxaloacetate-decarboxylating)(NADP+): BZ23_2344.
- D-Ribose 5-phosphate <=> 5-Phospho-alpha-D-ribose 1-diphosphate. ATP + D-Ribose 5-phosphate <=> AMP + 5-Phospho-alpha-D-ribose 1-diphosphate (R01049, EC 2.7.6.1). Catalysed by ribose-phosphate pyrophosphokinase: prs (BZ23_1561).
- (Z)-But-2-ene-1,2,3-tricarboxylate <=> (2S,3R)-3-Hydroxybutane-1,2,3-tricarboxylate. (2S,3R)-3-Hydroxybutane-1,2,3-tricarboxylate <=> (Z)-But-2-ene-1,2,3-tricarboxylate + H2O (R04425, EC 4.2.1.99). Catalysed by aconitate hydratase 2 / 2-methylisocitrate dehydratase: acnB; aconitate hydratase A / 2-methylisocitrate dehydratase: acnA.
- Crotonoyl-CoA => Butanoyl-CoA. Butanoyl-CoA + NAD+ <=> Crotonoyl-CoA + NADH + H+ (R01171, EC 1.3.1.44). Catalysed by enoyl-[acyl-carrier protein] reductase / trans-2-enoyl-CoA reductase (NAD+): BZ23_3584.
- 2-Oxoglutarate => Succinyl-CoA. 2-Oxoglutarate + CoA + NAD+ <=> Succinyl-CoA + CO2 + NADH + H+ (R08549, EC 1.2.1.105). Catalysed by 2-oxoglutarate dehydrogenase E1 component: sucA; dihydrolipoyl dehydrogenase: lpdA, BZ23_3736; 2-oxoglutarate dehydrogenase E2 component (dihydrolipoamide succinyltransferase): sucB.
- alpha-D-Glucose 6-phosphate <=> beta-D-Fructose 6-phosphate (R02740, EC 5.3.1.9). Catalysed by glucose-6-phosphate isomerase: pgi.
- L-Serine => Ammonia + Pyruvate. L-Serine <=> Pyruvate + Ammonia (R00220, EC 4.3.1.17, 4.3.1.19). Catalysed by L-serine dehydratase: BZ23_1275; threonine dehydratase: BZ23_3570, ilvA (BZ23_3763).
- Formate => CO2. Formate + NAD+ <=> H+ + CO2 + NADH (R00519, EC 1.17.1.9). Catalysed by formate dehydrogenase major subunit: fdnG (BZ23_3540), BZ23_3541; formate dehydrogenase iron-sulfur subunit: fdxH (BZ23_3539); formate dehydrogenase subunit gamma: BZ23_3538.
- D-Gluconic acid => 6-Phospho-D-gluconate. ATP + D-Gluconic acid <=> ADP + 6-Phospho-D-gluconate (R01737, EC 2.7.1.12). Catalysed by gluconokinase: BZ23_2152, BZ23_3422.
- Formaldehyde => Formate. S-Formylglutathione + H2O <=> Formate + Glutathione (R00527, EC 3.1.2.12). Catalysed by S-formylglutathione hydrolase: fghA (BZ23_1133).
- Formaldehyde => Formate. S-(Hydroxymethyl)glutathione + NAD+ <=> S-Formylglutathione + NADH + H+ (R06983, EC 1.1.1.284). Catalysed by S-(hydroxymethyl)glutathione dehydrogenase / alcohol dehydrogenase: BZ23_1134.
- Formaldehyde => 5,10-Methylenetetrahydromethanopterin. 5,6,7,8-Tetrahydromethanopterin + Formaldehyde <=> 5,10-Methylenetetrahydromethanopterin + H2O (R08058, EC 4.2.1.147). Catalysed by 5,6,7,8-tetrahydromethanopterin hydro-lyase: fae (BZ23_2084).

This pathway is Carbon metabolism - Yersinia pseudotuberculosis 1.
KEGG pathway ypc01200
Class: Pathway map

Carbon metabolism is the most basic aspect of life. This map presents an overall view of central carbon metabolism, where the number of carbons is shown for each compound denoted by a circle, excluding a cofactor (CoA, CoM, THF, or THMPT) that is replaced by an asterisk. The map contains carbon utilization pathways of glycolysis (map00010), pentose phosphate pathway (map00030), and citrate cycle (map00020), and six known carbon fixation pathways (map00710 and map00720) as well as some pathways of methane metabolism (map00680). The six carbon fixation pathways are: (1) reductive pentose phosphate cycle (Calvin cycle) in plants and cyanobacteria that perform oxygenic photosynthesis, (2) reductive citrate cycle in photosynthetic green sulfur bacteria and some chemolithoautotrophs, (3) 3-hydroxypropionate bi-cycle in photosynthetic green nonsulfur bacteria, two variants of 4-hydroxybutyrate pathways in Crenarchaeota called (4) hydroxypropionate-hydroxybutyrate cycle and (5) dicarboxylate-hydroxybutyrate cycle, and (6) reductive acetyl-CoA pathway in methanogenic bacteria.

Modules complete in this genome:
- Serine biosynthesis, glycerate-3P => serine (M00020)
- Cysteine biosynthesis, serine => cysteine (M00021)
- Citrate cycle, first carbon oxidation, oxaloacetate => 2-oxoglutarate (M00010)
- Citrate cycle, second carbon oxidation, 2-oxoglutarate => oxaloacetate (M00011)
- Glyoxylate cycle (M00012)
- Glycolysis, core module involving three-carbon compounds (M00002)
- Pentose phosphate pathway (Pentose phosphate cycle) (M00004)
- PRPP biosynthesis, ribose-5P => PRPP (M00005)
- Pentose phosphate pathway, oxidative phase, glucose-6P => ribulose-5P (M00006)
- Glycolysis (Embden-Meyerhof pathway), glucose => pyruvate (M00001)
- Pentose phosphate pathway, non-oxidative phase, fructose-6P => ribose-5P (M00007)
- Entner-Doudoroff pathway, glucose-6P => glyceraldehyde-3P + pyruvate (M00008)
- Citrate cycle (TCA cycle, Krebs cycle) (M00009)
- Glycine cleavage system (M00621)
- Phosphate acetyltransferase-acetate kinase pathway, acetyl-CoA => acetate (M00579)
- CAM (Crassulacean acid metabolism), dark (M00168)
- Pyruvate oxidation, pyruvate => acetyl-CoA (M00307)
